Pathway: Biosynthesis of cofactors - Campylobacter jejuni subsp. jejuni IA3902
KEGG pathway cji01240
Organism: Campylobacter jejuni subsp. jejuni IA3902 (Prokaryotes > Bacteria > Campylobacterota > Campylobacter)
Projected from a reference pathway through KEGG orthologs, so not all of it need apply to this organism.
Class: Pathway map

## Heme biosynthesis, plants and bacteria, glutamate => heme (module M00121, complete in this genome)
1) L-Glutamate => L-Glutamyl-tRNA(Glu). tRNA(Glu) + L-Glutamate + ATP <=> L-Glutamyl-tRNA(Glu) + Diphosphate + AMP (R05578, EC 6.1.1.17). Catalysed by glutamyl-tRNA synthetase: gltX (CJSA_0800), gltX (CJSA_1226).
2) L-Glutamyl-tRNA(Glu) => (S)-4-Amino-5-oxopentanoate. L-Glutamyl-tRNA(Glu) + NADPH + H+ <=> (S)-4-Amino-5-oxopentanoate + tRNA(Glu) + NADP+ (R04109, EC 1.2.1.70). Catalysed by glutamyl-tRNA reductase: hemA (CJSA_0509).
3) (S)-4-Amino-5-oxopentanoate => 5-Aminolevulinate. 5-Aminolevulinate <=> (S)-4-Amino-5-oxopentanoate (R02272, EC 5.4.3.8). Catalysed by glutamate-1-semialdehyde 2,1-aminomutase: hemL (CJSA_0808).
4) 5-Aminolevulinate => Porphobilinogen. 2 5-Aminolevulinate <=> Porphobilinogen + 2 H2O (R00036, EC 4.2.1.24). Catalysed by porphobilinogen synthase: hemB (CJSA_0938).
5) Porphobilinogen => Hydroxymethylbilane. 4 Porphobilinogen + H2O <=> Hydroxymethylbilane + 4 Ammonia (R00084, EC 2.5.1.61). Catalysed by hydroxymethylbilane synthase: hemC (CJSA_0512).
6) Hydroxymethylbilane => Uroporphyrinogen III. Hydroxymethylbilane <=> Uroporphyrinogen III + H2O (R03165, EC 4.2.1.75). Catalysed by uroporphyrinogen-III synthase: hemD (CJSA_1022).
7) Uroporphyrinogen III => Coproporphyrinogen III. Uroporphyrinogen III <=> Coproporphyrinogen III + 4 CO2 (R03197, EC 4.1.1.37). Catalysed by uroporphyrinogen decarboxylase: hemE (CJSA_1181).
8) Coproporphyrinogen III => Protoporphyrinogen IX. Coproporphyrinogen III + 2 S-Adenosyl-L-methionine <=> Protoporphyrinogen IX + 2 CO2 + 2 L-Methionine + 2 5'-Deoxyadenosine (R06895, EC 1.3.98.3). Catalysed by oxygen-independent coproporphyrinogen III oxidase: hemN (CJSA_0935).
9) Protoporphyrinogen IX => Protoporphyrin. Protoporphyrinogen IX + 3 Acceptor <=> Protoporphyrin + 3 Reduced acceptor (R12605, EC 1.3.99.-). Catalysed by protoporphyrinogen IX oxidase: CJSA_0335.
10) Protoporphyrin => Heme. Protoporphyrin + Fe2+ <=> Heme + 2 H+ (R00310, EC 4.98.1.1). Catalysed by protoporphyrin/coproporphyrin ferrochelatase: hemH (CJSA_0473).

## Pimeloyl-ACP biosynthesis, BioC-BioH pathway, malonyl-ACP => pimeloyl-ACP (module M00572, complete in this genome)
1) Malonyl-[acyl-carrier protein] => Malonyl-[acp] methyl ester. S-Adenosyl-L-methionine + Malonyl-[acyl-carrier protein] <=> S-Adenosyl-L-homocysteine + Malonyl-[acp] methyl ester (R09543, EC 2.1.1.197). Catalysed by malonyl-CoA O-methyltransferase: bioC (CJSA_0278).
2) Malonyl-[acp] methyl ester => 3-Ketoglutaryl-[acp] methyl ester. Malonyl-[acp] methyl ester + Malonyl-[acyl-carrier protein] <=> 3-Ketoglutaryl-[acp] methyl ester + CO2 + Acyl-carrier protein (R10115, EC 2.3.1.179). Catalysed by 3-oxoacyl-[acyl-carrier-protein] synthase II: fabF (CJSA_0414).
3) 3-Ketoglutaryl-[acp] methyl ester => 3-Hydroxyglutaryl-[acp] methyl ester. 3-Ketoglutaryl-[acp] methyl ester + NADPH + H+ <=> 3-Hydroxyglutaryl-[acp] methyl ester + NADP+ (R10116, EC 1.1.1.100). Catalysed by 3-oxoacyl-[acyl-carrier protein] reductase: fabG (CJSA_0407).
4) 3-Hydroxyglutaryl-[acp] methyl ester => Enoylglutaryl-[acp] methyl ester. 3-Hydroxyglutaryl-[acp] methyl ester <=> Enoylglutaryl-[acp] methyl ester + H2O (R10117, EC 4.2.1.59). Catalysed by 3-hydroxyacyl-[acyl-carrier-protein] dehydratase: fabZ (CJSA_0250).
5) Enoylglutaryl-[acp] methyl ester => Glutaryl-[acp] methyl ester. Enoylglutaryl-[acp] methyl ester + NADPH + H+ <=> Glutaryl-[acp] methyl ester + NADP+ (R10118, EC 1.3.1.10). Catalysed by enoyl-[acyl-carrier protein] reductase I: fabI (CJSA_1331).
6) Glutaryl-[acp] methyl ester => 3-Ketopimeloyl-[acp] methyl ester. Glutaryl-[acp] methyl ester + Malonyl-[acyl-carrier protein] <=> 3-Ketopimeloyl-[acp] methyl ester + CO2 + Acyl-carrier protein (R10119, EC 2.3.1.179). Catalysed by 3-oxoacyl-[acyl-carrier-protein] synthase II: fabF.
7) 3-Ketopimeloyl-[acp] methyl ester => 3-Hydroxypimeloyl-[acp] methyl ester. 3-Ketopimeloyl-[acp] methyl ester + NADPH + H+ <=> 3-Hydroxypimeloyl-[acp] methyl ester + NADP+ (R10120, EC 1.1.1.100). Catalysed by 3-oxoacyl-[acyl-carrier protein] reductase: fabG.
8) 3-Hydroxypimeloyl-[acp] methyl ester => Enoylpimeloyl-[acp] methyl ester. 3-Hydroxypimeloyl-[acp] methyl ester <=> Enoylpimeloyl-[acp] methyl ester + H2O (R10121, EC 4.2.1.59). Catalysed by 3-hydroxyacyl-[acyl-carrier-protein] dehydratase: fabZ.
9) Enoylpimeloyl-[acp] methyl ester => Pimeloyl-[acyl-carrier protein] methyl ester. Enoylpimeloyl-[acp] methyl ester + NADPH + H+ <=> Pimeloyl-[acyl-carrier protein] methyl ester + NADP+ (R10122, EC 1.3.1.10). Catalysed by enoyl-[acyl-carrier protein] reductase I: fabI.
10) Pimeloyl-[acyl-carrier protein] methyl ester => Pimeloyl-[acyl-carrier protein]. Pimeloyl-[acyl-carrier protein] methyl ester + H2O <=> Pimeloyl-[acyl-carrier protein] + Methanol (R09725, EC 3.1.1.85). Catalysed by pimeloyl-[acyl-carrier protein] methyl ester esterase: CJSA_0279.

## Pyrimidine ribonucleotide biosynthesis, UMP => UDP/UTP,CDP/CTP (module M00052, complete in this genome)
1) UMP <=> UDP. ATP + UMP <=> ADP + UDP (R00158, EC 2.7.4.22). Catalysed by uridylate kinase: pyrH (CJSA_1213).
2) UDP <=> UTP. ATP + UDP <=> ADP + UTP (R00156, EC 2.7.4.6). Catalysed by nucleoside-diphosphate kinase: ndk (CJSA_0306).
3) UTP => CTP. ATP + UTP + Ammonia <=> ADP + Orthophosphate + CTP (R00571, EC 6.3.4.2). Catalysed by CTP synthase: pyrG (CJSA_0027). Alternatively: ATP + UTP + L-Glutamine + H2O <=> ADP + Orthophosphate + CTP + L-Glutamate (R00573, EC 6.3.4.2). Catalysed by CTP synthase: pyrG.
4) CTP <=> CDP. ATP + CDP <=> ADP + CTP (R00570, EC 2.7.4.6). Catalysed by nucleoside-diphosphate kinase: ndk.

## Coenzyme A biosynthesis, pantothenate => CoA (module M00120, complete in this genome)
1) Pantothenate => D-4'-Phosphopantothenate. ATP + Pantothenate <=> ADP + D-4'-Phosphopantothenate (R03018, EC 2.7.1.33). Catalysed by type III pantothenate kinase: CJSA_0367.
2) D-4'-Phosphopantothenate => (R)-4'-Phosphopantothenoyl-L-cysteine. CTP + D-4'-Phosphopantothenate + L-Cysteine <=> CMP + Diphosphate + (R)-4'-Phosphopantothenoyl-L-cysteine (R04231, EC 6.3.2.5). Catalysed by phosphopantothenoylcysteine decarboxylase / phosphopantothenate---cysteine ligase: dfp (CJSA_0777).
3) (R)-4'-Phosphopantothenoyl-L-cysteine => Pantetheine 4'-phosphate. (R)-4'-Phosphopantothenoyl-L-cysteine <=> Pantetheine 4'-phosphate + CO2 (R03269, EC 4.1.1.36). Catalysed by phosphopantothenoylcysteine decarboxylase / phosphopantothenate---cysteine ligase: dfp.
4) Pantetheine 4'-phosphate => Dephospho-CoA. ATP + Pantetheine 4'-phosphate <=> Diphosphate + Dephospho-CoA (R03035, EC 2.7.7.3). Catalysed by pantetheine-phosphate adenylyltransferase: coaD (CJSA_0723).
5) Dephospho-CoA => CoA. ATP + Dephospho-CoA <=> ADP + CoA (R00130, EC 2.7.1.24). Catalysed by dephospho-CoA kinase: coaE (CJSA_1446).

## Biotin biosynthesis, pimeloyl-ACP/CoA => biotin (module M00123, complete in this genome)
1) Pimeloyl-[acyl-carrier protein] => 8-Amino-7-oxononanoate. Pimeloyl-[acyl-carrier protein] + L-Alanine <=> 8-Amino-7-oxononanoate + Acyl-carrier protein + CO2 (R10124, EC 2.3.1.47). Catalysed by 8-amino-7-oxononanoate synthase: bioF (CJSA_0280).
2) New starting compound: Pimeloyl-CoA => 8-Amino-7-oxononanoate. Pimeloyl-CoA + L-Alanine <=> 8-Amino-7-oxononanoate + CoA + CO2 (R03210, EC 2.3.1.47). Catalysed by 8-amino-7-oxononanoate synthase: bioF.
3) 8-Amino-7-oxononanoate => 7,8-Diaminononanoate. S-Adenosyl-L-methionine + 8-Amino-7-oxononanoate <=> S-Adenosyl-4-methylthio-2-oxobutanoate + 7,8-Diaminononanoate (R03231, EC 2.6.1.62). Catalysed by adenosylmethionine---8-amino-7-oxononanoate aminotransferase: bioA (CJSA_0281).
4) 7,8-Diaminononanoate => Dethiobiotin. ATP + 7,8-Diaminononanoate + CO2 <=> ADP + Orthophosphate + Dethiobiotin (R03182, EC 6.3.3.3). Catalysed by dethiobiotin synthetase: bioD (CJSA_0282).
5) Dethiobiotin => Biotin. Dethiobiotin + Sulfur donor + 2 S-Adenosyl-L-methionine + 2 e- + 2 H+ <=> Biotin + 2 L-Methionine + 2 5'-Deoxyadenosine (R01078, EC 2.8.1.6). Catalysed by biotin synthase: bioB (CJSA_1594).

## Molybdenum cofactor biosynthesis, GTP => molybdenum cofactor (module M00880, complete in this genome)
1) GTP => (8S)-3',8-Cyclo-7,8-dihydroguanosine 5'-triphosphate. GTP + S-Adenosyl-L-methionine + Reduced acceptor <=> (8S)-3',8-Cyclo-7,8-dihydroguanosine 5'-triphosphate + 5'-Deoxyadenosine + L-Methionine + Acceptor (R09394, EC 4.1.99.22). Catalysed by GTP 3',8-cyclase: moaA (CJSA_0152).
2) (8S)-3',8-Cyclo-7,8-dihydroguanosine 5'-triphosphate => Precursor Z. (8S)-3',8-Cyclo-7,8-dihydroguanosine 5'-triphosphate + H2O <=> Precursor Z + Diphosphate (R11372, EC 4.6.1.17). Catalysed by cyclic pyranopterin monophosphate synthase: moaC (CJSA_0229).
3) Precursor Z => Molybdopterin. Precursor Z + 2 Thiocarboxy-[sulfur-carrier protein] <=> Molybdopterin + 2 Sulfur-carrier protein (R09395, EC 2.8.1.12). Catalysed by molybdopterin synthase catalytic subunit: moaE (CJSA_1439).
4) Molybdopterin => Adenylated molybdopterin. ATP + Molybdopterin <=> Diphosphate + Adenylated molybdopterin (R09726, EC 2.7.7.75). Catalysed by molybdopterin adenylyltransferase: mogA (CJSA_0689).
5) Adenylated molybdopterin => Molybdoenzyme molybdenum cofactor. Adenylated molybdopterin + Molybdate <=> Molybdoenzyme molybdenum cofactor + AMP + H2O (R09735, EC 2.10.1.1). Catalysed by molybdopterin molybdotransferase: moeA (CJSA_0812), moaA2 (CJSA_1440).

## Menaquinone biosynthesis, modified futalosine pathway (module M00931, complete in this genome)
1) Chorismate => 3-[(1-Carboxyvinyl)oxy]benzoate. Chorismate <=> 3-[(1-Carboxyvinyl)oxy]benzoate + H2O (R10666, EC 4.2.1.151). Catalysed by chorismate dehydratase: CJSA_1223.
2) 3-[(1-Carboxyvinyl)oxy]benzoate => 6-Amino-6-deoxyfutalosine. S-Adenosyl-L-methionine + 3-[(1-Carboxyvinyl)oxy]benzoate + H2O <=> 6-Amino-6-deoxyfutalosine + L-Methionine + HCO3- (R10667, EC 2.5.1.120). Catalysed by aminodeoxyfutalosine synthase: CJSA_1302.
3) 6-Amino-6-deoxyfutalosine => Dehypoxanthine futalosine. 6-Amino-6-deoxyfutalosine + H2O <=> Dehypoxanthine futalosine + Adenine (R10668, EC 3.2.2.30). Catalysed by adenosylhomocysteine/aminodeoxyfutalosine nucleosidase: mtnA (CJSA_0108).
4) Dehypoxanthine futalosine => Cyclic dehypoxanthine futalosine. Dehypoxanthine futalosine + S-Adenosyl-L-methionine <=> Cyclic dehypoxanthine futalosine + 5'-Deoxyadenosine + L-Methionine (R08588, EC 1.21.98.1). Catalysed by cyclic dehypoxanthinyl futalosine synthase: CJSA_0432.
5) Cyclic dehypoxanthine futalosine => 1,4-Dihydroxy-6-naphthoate. Cyclic dehypoxanthine futalosine <=> 1,4-Dihydroxy-6-naphthoate + Glycerone (R08589, EC 4.1.99.29). Catalysed by 5,8-dihydroxy-2-naphthoate synthase: CJSA_1585.

## Adenine ribonucleotide biosynthesis, IMP => ADP,ATP (module M00049, complete in this genome)
1) IMP => N6-(1,2-Dicarboxyethyl)-AMP. GTP + IMP + L-Aspartate <=> GDP + Orthophosphate + N6-(1,2-Dicarboxyethyl)-AMP (R01135, EC 6.3.4.4). Catalysed by adenylosuccinate synthase: purA (CJSA_1421).
2) N6-(1,2-Dicarboxyethyl)-AMP => AMP. N6-(1,2-Dicarboxyethyl)-AMP <=> Fumarate + AMP (R01083, EC 4.3.2.2). Catalysed by adenylosuccinate lyase: purB (CJSA_0023).
3) AMP => ADP. ATP + AMP <=> 2 ADP (R00127, EC 2.7.4.3). Catalysed by adenylate kinase: adk (CJSA_0606).
4) ADP => ATP. ATP + NDP <=> ADP + Nucleoside triphosphate (R00331, EC 2.7.4.6). Catalysed by nucleoside-diphosphate kinase: ndk.

## Riboflavin biosynthesis, plants and bacteria, GTP => riboflavin/FMN/FAD (module M00125, partly present)
1) GTP => 2,5-Diamino-6-(5-phospho-D-ribosylamino)pyrimidin-4(3H)-one. GTP + 4 H2O <=> Formate + 2,5-Diamino-6-(5-phospho-D-ribosylamino)pyrimidin-4(3H)-one + 2 Orthophosphate (R00425, EC 3.5.4.25). Catalysed by GTP cyclohydrolase II: ribA (CJSA_0939); 3,4-dihydroxy 2-butanone 4-phosphate synthase / GTP cyclohydrolase II: ribB (CJSA_0540).
2) 2,5-Diamino-6-(5-phospho-D-ribosylamino)pyrimidin-4(3H)-one => 5-Amino-6-(5'-phosphoribosylamino)uracil. 2,5-Diamino-6-(5-phospho-D-ribosylamino)pyrimidin-4(3H)-one + H2O <=> 5-Amino-6-(5'-phosphoribosylamino)uracil + Ammonia (R03459, EC 3.5.4.26). Catalysed by diaminohydroxyphosphoribosylaminopyrimidine deaminase / 5-amino-6-(5-phosphoribosylamino)uracil reductase: ribD (CJSA_1534).
3) 5-Amino-6-(5'-phosphoribosylamino)uracil => 5-Amino-6-(5'-phospho-D-ribitylamino)uracil. 5-Amino-6-(5'-phospho-D-ribitylamino)uracil + NADP+ <=> 5-Amino-6-(5'-phosphoribosylamino)uracil + NADPH + H+ (R03458, EC 1.1.1.193). Catalysed by diaminohydroxyphosphoribosylaminopyrimidine deaminase / 5-amino-6-(5-phosphoribosylamino)uracil reductase: ribD.
4) 5-Amino-6-(5'-phospho-D-ribitylamino)uracil => 5-Amino-6-(1-D-ribitylamino)uracil. Reaction R07280. No gene is listed for this step.
5) New starting compound: D-Ribulose 5-phosphate => L-3,4-Dihydroxybutan-2-one 4-phosphate. D-Ribulose 5-phosphate <=> L-3,4-Dihydroxybutan-2-one 4-phosphate + Formate (R07281, EC 4.1.99.12). Catalysed by 3,4-dihydroxy 2-butanone 4-phosphate synthase / GTP cyclohydrolase II: ribB.
6) 5-Amino-6-(1-D-ribitylamino)uracil + L-3,4-Dihydroxybutan-2-one 4-phosphate => 6,7-Dimethyl-8-(D-ribityl)lumazine. 5-Amino-6-(1-D-ribitylamino)uracil + L-3,4-Dihydroxybutan-2-one 4-phosphate <=> 6,7-Dimethyl-8-(D-ribityl)lumazine + 2 H2O + Orthophosphate (R04457, EC 2.5.1.78). Catalysed by 6,7-dimethyl-8-ribityllumazine synthase: ribH (CJSA_0356).
7) 6,7-Dimethyl-8-(D-ribityl)lumazine => Riboflavin. 2 6,7-Dimethyl-8-(D-ribityl)lumazine <=> Riboflavin + 5-Amino-6-(1-D-ribitylamino)uracil (R00066, EC 2.5.1.9). Catalysed by riboflavin synthase: ribE (CJSA_1156).
8) Riboflavin => FMN. ATP + Riboflavin <=> ADP + FMN (R00549, EC 2.7.1.26). Catalysed by riboflavin kinase / FMN adenylyltransferase: ribF (CJSA_0557).
9) FMN => FAD. ATP + FMN <=> Diphosphate + FAD (R00161, EC 2.7.7.2). Catalysed by riboflavin kinase / FMN adenylyltransferase: ribF.

## Thiamine biosynthesis, prokaryotes, AIR (+ DXP/tyrosine) => TMP/TPP (module M00127, partly present)
1) Sulfur-carrier protein => Adenylyl-[sulfur-carrier protein]. Sulfur-carrier protein + ATP <=> Adenylyl-[sulfur-carrier protein] + Diphosphate (R07459, EC 2.7.7.73). Catalysed by sulfur carrier protein ThiS adenylyltransferase: moeB (CJSA_0989).
2) Adenylyl-[sulfur-carrier protein] => Thiocarboxy-[sulfur-carrier protein]. Reaction R07461. No gene is listed for this step.
3) New starting compound: L-Tyrosine => Iminoglycine. L-Tyrosine + S-Adenosyl-L-methionine + Reduced acceptor <=> Iminoglycine + 4-Cresol + 5'-Deoxyadenosine + L-Methionine + Acceptor (R10246, EC 4.1.99.19). Catalysed by 2-iminoacetate synthase: thiH (CJSA_0987).
4) 1-Deoxy-D-xylulose 5-phosphate + Iminoglycine + Thiocarboxy-[sulfur-carrier protein] => 2-[(2R,5Z)-2-Carboxy-4-methylthiazol-5(2H)-ylidene]ethyl phosphate. 1-Deoxy-D-xylulose 5-phosphate + Iminoglycine + Thiocarboxy-[sulfur-carrier protein] <=> 2-[(2R,5Z)-2-Carboxy-4-methylthiazol-5(2H)-ylidene]ethyl phosphate + Sulfur-carrier protein + 2 H2O (R10247, EC 2.8.1.10). Catalysed by thiazole synthase: thiG (CJSA_0988).
5) 2-[(2R,5Z)-2-Carboxy-4-methylthiazol-5(2H)-ylidene]ethyl phosphate => 2-(2-Carboxy-4-methylthiazol-5-yl)ethyl phosphate. Reaction R09977. No gene is listed for this step.
6) New starting compound: Aminoimidazole ribotide => 4-Amino-2-methyl-5-(phosphooxymethyl)pyrimidine. Aminoimidazole ribotide + S-Adenosyl-L-methionine <=> 4-Amino-2-methyl-5-(phosphooxymethyl)pyrimidine + 5'-Deoxyadenosine + L-Methionine + Formate + CO (R03472, EC 4.1.99.17). Catalysed by phosphomethylpyrimidine synthase: thiC (CJSA_0423).
7) 4-Amino-2-methyl-5-(phosphooxymethyl)pyrimidine => 4-Amino-5-hydroxymethyl-2-methylpyrimidine diphosphate. ATP + 4-Amino-2-methyl-5-(phosphooxymethyl)pyrimidine <=> ADP + 4-Amino-5-hydroxymethyl-2-methylpyrimidine diphosphate (R04509, EC 2.7.4.7). Catalysed by hydroxymethylpyrimidine/phosphomethylpyrimidine kinase: thiD (CJSA_1024).
8) 4-Amino-5-hydroxymethyl-2-methylpyrimidine diphosphate + 2-(2-Carboxy-4-methylthiazol-5-yl)ethyl phosphate => Thiamin monophosphate. 4-Amino-5-hydroxymethyl-2-methylpyrimidine diphosphate + 2-(2-Carboxy-4-methylthiazol-5-yl)ethyl phosphate <=> Thiamin monophosphate + Diphosphate + CO2 (R10712, EC 2.5.1.3). Catalysed by thiamine-phosphate pyrophosphorylase: CJSA_0986, thiE (CJSA_1023).
9) Thiamin monophosphate => Thiamin diphosphate. ATP + Thiamin monophosphate <=> ADP + Thiamin diphosphate (R00617, EC 2.7.4.16). Catalysed by thiamine-monophosphate kinase: thiL (CJSA_1382).

## De novo pyrimidine biosynthesis, glutamine (+ PRPP) => UMP (module M00051, partly present)
1) L-Glutamine => Carbamoyl phosphate. 2 ATP + L-Glutamine + HCO3- + H2O <=> 2 ADP + Orthophosphate + L-Glutamate + Carbamoyl phosphate (R00575, EC 6.3.5.5). Catalysed by carbamoyl-phosphate synthase large subunit: carB (CJSA_0255); carbamoyl-phosphate synthase small subunit: carA (CJSA_1417).
2) Carbamoyl phosphate => N-Carbamoyl-L-aspartate. Carbamoyl phosphate + L-Aspartate <=> Orthophosphate + N-Carbamoyl-L-aspartate (R01397, EC 2.1.3.2). Catalysed by aspartate carbamoyltransferase catalytic subunit: pyrB (CJSA_1040).
3) N-Carbamoyl-L-aspartate => (S)-Dihydroorotate. (S)-Dihydroorotate + H2O <=> N-Carbamoyl-L-aspartate (R01993, EC 3.5.2.3). Catalysed by dihydroorotase: pyrC (CJSA_0236), pyrC2 (CJSA_1133).
4) (S)-Dihydroorotate => Orotate. (S)-Dihydroorotate + Quinone <=> Orotate + Hydroquinone (R01868, EC 1.3.5.2). Catalysed by dihydroorotate dehydrogenase: pyrD (CJSA_0760).
5) Orotate + 5-Phospho-alpha-D-ribose 1-diphosphate => Orotidine 5'-phosphate. Orotidine 5'-phosphate + Diphosphate <=> Orotate + 5-Phospho-alpha-D-ribose 1-diphosphate (R01870, EC 2.4.2.10). Catalysed by orotate phosphoribosyltransferase: pyrE (CJSA_0210).
6) Orotidine 5'-phosphate => UMP. Orotidine 5'-phosphate <=> UMP + CO2 (R00965, EC 4.1.1.23). Catalysed by orotidine-5'-phosphate decarboxylase: pyrF (CJSA_0354).

## Pantothenate biosynthesis, valine/L-aspartate => pantothenate (module M00119, partly present)
1) L-Valine <=> 3-Methyl-2-oxobutanoic acid. L-Valine + 2-Oxoglutarate <=> 3-Methyl-2-oxobutanoic acid + L-Glutamate (R01214, EC 2.6.1.42). Catalysed by branched-chain amino acid aminotransferase: ilvE (CJSA_0246).
2) 3-Methyl-2-oxobutanoic acid => 2-Dehydropantoate. 5,10-Methylenetetrahydrofolate + 3-Methyl-2-oxobutanoic acid + H2O <=> Tetrahydrofolate + 2-Dehydropantoate (R01226, EC 2.1.2.11). Catalysed by 3-methyl-2-oxobutanoate hydroxymethyltransferase: panB (CJSA_0272).
3) 2-Dehydropantoate => (R)-Pantoate. Reaction R02472. No gene is listed for this step.
4) New starting compound: L-Aspartate => beta-Alanine. L-Aspartate <=> beta-Alanine + CO2 (R00489, EC 4.1.1.11). Catalysed by aspartate 1-decarboxylase: panD (CJSA_0270).
5) (R)-Pantoate + beta-Alanine => Pantothenate. ATP + (R)-Pantoate + beta-Alanine <=> AMP + Diphosphate + Pantothenate (R02473, EC 6.3.2.1). Catalysed by pantoate--beta-alanine ligase: panC (CJSA_0271).

## Pyridoxal phosphate biosynthesis, erythrose-4P => pyridoxal-P (module M00124, partly present)
1) D-Erythrose 4-phosphate <=> 4-Phospho-D-erythronate. Reaction R01825. No gene is listed for this step.
2) 4-Phospho-D-erythronate <=> 2-Oxo-3-hydroxy-4-phosphobutanoate. Reaction R04210. No gene is listed for this step.
3) 2-Oxo-3-hydroxy-4-phosphobutanoate <=> O-Phospho-4-hydroxy-L-threonine. O-Phospho-4-hydroxy-L-threonine + 2-Oxoglutarate <=> 2-Oxo-3-hydroxy-4-phosphobutanoate + L-Glutamate (R05085, EC 2.6.1.52). Catalysed by phosphoserine aminotransferase: serC (CJSA_0300).
4) O-Phospho-4-hydroxy-L-threonine => 2-Amino-3-oxo-4-phosphonooxybutyrate. O-Phospho-4-hydroxy-L-threonine + NAD+ <=> 2-Amino-3-oxo-4-phosphonooxybutyrate + NADH + H+ (R05681, EC 1.1.1.262). Catalysed by 4-hydroxythreonine-4-phosphate dehydrogenase: pdxA (CJSA_1177).
5) 2-Amino-3-oxo-4-phosphonooxybutyrate => 3-Amino-2-oxopropyl phosphate. 2-Amino-3-oxo-4-phosphonooxybutyrate <=> 3-Amino-2-oxopropyl phosphate + CO2 (R07406, EC 1.1.1.262). Catalysed by 4-hydroxythreonine-4-phosphate dehydrogenase: pdxA.
6) 3-Amino-2-oxopropyl phosphate => Pyridoxine phosphate. 3-Amino-2-oxopropyl phosphate + 1-Deoxy-D-xylulose 5-phosphate <=> Pyridoxine phosphate + Orthophosphate + 2 H2O (R05838, EC 2.6.99.2). Catalysed by pyridoxine 5-phosphate synthase: pdxJ (CJSA_1176).
7) Pyridoxine phosphate => Pyridoxal phosphate. Reaction R00278. No gene is listed for this step.

## C1-unit interconversion, prokaryotes (module M00140, partly present)
1) Tetrahydrofolate => 5,10-Methylenetetrahydrofolate. 5,10-Methylenetetrahydrofolate + Glycine + H2O <=> Tetrahydrofolate + L-Serine (R00945, EC 2.1.2.1). Catalysed by glycine hydroxymethyltransferase: glyA (CJSA_0375).
2) 5,10-Methylenetetrahydrofolate <=> 5,10-Methenyltetrahydrofolate. 5,10-Methylenetetrahydrofolate + NADP+ <=> 5,10-Methenyltetrahydrofolate + NADPH (R01220, EC 1.5.1.5). Catalysed by methylenetetrahydrofolate dehydrogenase (NADP+) / methenyltetrahydrofolate cyclohydrolase: folD (CJSA_0810).
3) 5,10-Methenyltetrahydrofolate <=> 10-Formyltetrahydrofolate. 5,10-Methenyltetrahydrofolate + H2O <=> 10-Formyltetrahydrofolate + H+ (R01655, EC 3.5.4.9). Catalysed by methylenetetrahydrofolate dehydrogenase (NADP+) / methenyltetrahydrofolate cyclohydrolase: folD.
4) 10-Formyltetrahydrofolate => Tetrahydrofolate. Reaction R00943. No gene is listed for this step.

## Further reactions
- Demethylmenaquinol => Menaquinol. Demethylmenaquinol + S-Adenosyl-L-methionine <=> Menaquinol + S-Adenosyl-L-homocysteine (R09736, EC 2.1.1.163). Catalysed by demethylmenaquinone methyltransferase / 2-methoxy-6-polyprenyl-1,4-benzoquinol methylase: ubiE (CJSA_0298).
- 4-Hydroxybenzoate + all-trans-Polyprenyl diphosphate => 4-Hydroxy-3-polyprenylbenzoate. all-trans-Polyprenyl diphosphate + 4-Hydroxybenzoate <=> 4-Hydroxy-3-polyprenylbenzoate + Diphosphate (R05000, EC 2.5.1.39). Catalysed by 4-hydroxybenzoate polyprenyltransferase: ubiA (CJSA_0155).
- 4-Hydroxy-3-polyprenylbenzoate => 2-Polyprenylphenol. 2-Polyprenylphenol + CO2 <=> 4-Hydroxy-3-polyprenylbenzoate (R04985, EC 4.1.1.98). Catalysed by 4-hydroxy-3-polyprenylbenzoate decarboxylase: ubiD (CJSA_0513); flavin prenyltransferase: CJSA_0724.
- 2-Methoxy-6-all-trans-polyprenyl-1,4-benzoquinol => 5-Methoxy-2-methyl-3-(all-trans-polyprenyl)benzene-1,4-diol. S-Adenosyl-L-methionine + 2-Methoxy-6-all-trans-polyprenyl-1,4-benzoquinol <=> S-Adenosyl-L-homocysteine + 5-Methoxy-2-methyl-3-(all-trans-polyprenyl)benzene-1,4-diol (R09737, EC 2.1.1.201). Catalysed by demethylmenaquinone methyltransferase / 2-methoxy-6-polyprenyl-1,4-benzoquinol methylase: ubiE.
- Coproporphyrin III => Fe-coproporphyrin III. Fe-coproporphyrin III + 2 H+ <=> Coproporphyrin III + Fe2+ (R11329, EC 4.99.1.9). Catalysed by protoporphyrin/coproporphyrin ferrochelatase: hemH.
- Nicotinate D-ribonucleotide => Deamino-NAD+. ATP + Nicotinate D-ribonucleotide <=> Diphosphate + Deamino-NAD+ (R03005, EC 2.7.7.18). Catalysed by nicotinate-nucleotide adenylyltransferase: nadD (CJSA_1335).
- Deamino-NAD+ => NAD+. ATP + Deamino-NAD+ + Ammonia <=> AMP + Diphosphate + NAD+ (R00189, EC 6.3.1.5). Catalysed by NAD+ synthase: nadE (CJSA_0766).
- 7,8-Dihydroneopterin => 6-(Hydroxymethyl)-7,8-dihydropterin. 7,8-Dihydroneopterin <=> Glycolaldehyde + 6-(Hydroxymethyl)-7,8-dihydropterin (R03504, EC 4.1.2.25). Catalysed by 7,8-dihydroneopterin aldolase/epimerase/oxygenase: folB (CJSA_0330).
- 6-(Hydroxymethyl)-7,8-dihydropterin => Dihydropteroate. 6-(Hydroxymethyl)-7,8-dihydropterin + 4-Aminobenzoate <=> Dihydropteroate + H2O (R03066, EC 2.5.1.15). Catalysed by dihydropteroate synthase: folP (CJSA_0553).
- 6-Hydroxymethyl-7,8-dihydropterin diphosphate => Dihydropteroate. 6-Hydroxymethyl-7,8-dihydropterin diphosphate + 4-Aminobenzoate <=> Diphosphate + Dihydropteroate (R03067, EC 2.5.1.15). Catalysed by dihydropteroate synthase: folP.
- Dihydropteroate => Dihydrofolate. ATP + Dihydropteroate + L-Glutamate <=> ADP + Orthophosphate + Dihydrofolate (R02237, EC 6.3.2.12, 6.3.2.17). Catalysed by dihydrofolate synthase / folylpolyglutamate synthase: folC (CJSA_1030).
- D-Glucose 1-phosphate => UDP-glucose. UTP + D-Glucose 1-phosphate <=> Diphosphate + UDP-glucose (R00289, EC 2.7.7.9). Catalysed by UTP--glucose-1-phosphate uridylyltransferase: galU (CJSA_1452).
- 6-Amino-6-deoxyfutalosine => Futalosine. 6-Amino-6-deoxyfutalosine + H2O <=> Futalosine + Ammonia (R10695, EC 3.5.4.40). Catalysed by aminodeoxyfutalosine deaminase: CJSA_0061.
- 8-Amino-7-(carboxyamino)nonanoate => Dethiobiotin. 8-Amino-7-(carboxyamino)nonanoate + ATP <=> Dethiobiotin + ADP + Orthophosphate (R12934, EC 6.3.3.3). Catalysed by dethiobiotin synthetase: bioD.
- Chorismate => 4-Amino-4-deoxychorismate. Chorismate + L-Glutamine <=> 4-Amino-4-deoxychorismate + L-Glutamate (R01716, EC 2.6.1.85). Catalysed by para-aminobenzoate synthetase component II: pabA (CJSA_0815); para-aminobenzoate synthetase / 4-amino-4-deoxychorismate lyase: pabB (CJSA_0816).
- 4-Amino-4-deoxychorismate => 4-Aminobenzoate. 4-Amino-4-deoxychorismate <=> 4-Aminobenzoate + Pyruvate (R05553, EC 4.1.3.38). Catalysed by para-aminobenzoate synthetase / 4-amino-4-deoxychorismate lyase: pabB.
- GTP => 7,8-Dihydroneopterin 3'-triphosphate. GTP + H2O <=> 7,8-Dihydroneopterin 3'-triphosphate + Formate (R00424, EC 3.5.4.16). Catalysed by GTP cyclohydrolase IA: folE (CJSA_0184); GTP cyclohydrolase I: CJSA_0669.
- 7,8-Dihydroneopterin 3'-triphosphate => 6-Pyruvoyltetrahydropterin. 7,8-Dihydroneopterin 3'-triphosphate <=> 6-Pyruvoyltetrahydropterin + Triphosphate (R04286, EC 4.2.3.12). Catalysed by 6-pyruvoyltetrahydropterin/6-carboxytetrahydropterin synthase: CJSA_0150.
- 4-Methyl-5-(2-phosphooxyethyl)thiazole + 4-Amino-5-hydroxymethyl-2-methylpyrimidine diphosphate => Thiamin monophosphate. 4-Amino-5-hydroxymethyl-2-methylpyrimidine diphosphate + 4-Methyl-5-(2-phosphooxyethyl)thiazole <=> Diphosphate + Thiamin monophosphate (R03223, EC 2.5.1.3). Catalysed by thiamine-phosphate pyrophosphorylase: CJSA_0986, thiE.
- NAD+ => NADP+. ATP + NAD+ <=> ADP + NADP+ (R00104, EC 2.7.1.23). Catalysed by NAD+ kinase: pnk (CJSA_0608).
- Tetrahydrofolate <=> THF-L-glutamate. ATP + Tetrahydrofolate + L-Glutamate <=> ADP + Orthophosphate + THF-L-glutamate (R00942, EC 6.3.2.17). Catalysed by dihydrofolate synthase / folylpolyglutamate synthase: folC.
- Thiamine => 5-(2-Hydroxyethyl)-4-methylthiazole + 4-Amino-5-hydroxymethyl-2-methylpyrimidine. Thiamine + H2O <=> 4-Amino-5-hydroxymethyl-2-methylpyrimidine + 5-(2-Hydroxyethyl)-4-methylthiazole + H+ (R02133, EC 3.5.99.2). Catalysed by thiaminase (transcriptional activator TenA): CJSA_0412.
- 4-Amino-5-hydroxymethyl-2-methylpyrimidine => 4-Amino-2-methyl-5-(phosphooxymethyl)pyrimidine. ATP + 4-Amino-5-hydroxymethyl-2-methylpyrimidine <=> ADP + 4-Amino-2-methyl-5-(phosphooxymethyl)pyrimidine (R03471, EC 2.7.1.49). Catalysed by hydroxymethylpyrimidine/phosphomethylpyrimidine kinase: thiD.
- L-Methionine => S-Adenosyl-L-methionine. Orthophosphate + Diphosphate + S-Adenosyl-L-methionine <=> ATP + L-Methionine + H2O (R00177, EC 2.5.1.6). Catalysed by S-adenosylmethionine synthetase: metK (CJSA_1038).
- Nicotinate => Nicotinate D-ribonucleotide. Nicotinate D-ribonucleotide + Diphosphate + ADP + Orthophosphate <=> Nicotinate + 5-Phospho-alpha-D-ribose 1-diphosphate + ATP + H2O + H+ (R01724, EC 6.3.4.21). Catalysed by nicotinate phosphoribosyltransferase: CJSA_0207.
- L-Cysteine => [Enzyme]-S-sulfanylcysteine. [Enzyme]-cysteine + L-Cysteine <=> [Enzyme]-S-sulfanylcysteine + L-Alanine (R07460, EC 2.8.1.7). Catalysed by cysteine desulfurase: iscS (CJSA_0217).
- THF-polyglutamate <=> THF-polyglutamate. ATP + THF-polyglutamate(n) + L-Glutamate <=> ADP + Orthophosphate + THF-polyglutamate(n+1) (R04241, EC 6.3.2.17). Catalysed by dihydrofolate synthase / folylpolyglutamate synthase: folC.

## Other genes on the map
- folK (CJSA_0059): 2-amino-4-hydroxy-6-hydroxymethyldihydropteridine pyrophosphokinase [K00950; EC 2.7.6.3]

## Modules complete in this genome
- Adenine ribonucleotide biosynthesis, IMP => ADP,ATP (M00049)
- Pyrimidine ribonucleotide biosynthesis, UMP => UDP/UTP,CDP/CTP (M00052)
- Coenzyme A biosynthesis, pantothenate => CoA (M00120)
- Heme biosynthesis, plants and bacteria, glutamate => heme (M00121)
- Biotin biosynthesis, pimeloyl-ACP/CoA => biotin (M00123)
- Pimeloyl-ACP biosynthesis, BioC-BioH pathway, malonyl-ACP => pimeloyl-ACP (M00572)
- Molybdenum cofactor biosynthesis, GTP => molybdenum cofactor (M00880)
- Menaquinone biosynthesis, modified futalosine pathway (M00931)
